Lactobacillus rhamnosus strain Lrh30 (Tjmoutinho/Lactobacillus): Glycolysis / Gluconeogenesis
Organism: Lacticaseibacillus rhamnosus
23 reactions and 34 genes.
The model file names no subsystems; reactions are grouped by the subsystem or pathway that their identifiers have in BiGG, VMH, KEGG or MetaCyc, so a group may be only a fragment of its pathway.

1. ATP:oxaloacetate carboxy-lyase (transphosphorylating;phosphoenolpyruvate-forming), EC 4.1.1.49
   ATP + Oxaloacetate → ADP + CO2 + Phosphoenolpyruvate  (cytosol)
   Genes: 47715_._156_._peg_._2645

2. ITP:oxaloacetate carboxy-lyase (adding ITP; phosphoenolpyruvate-forming), EC 4.1.1.32
   Oxaloacetate + ITP ⇌ CO2 + Phosphoenolpyruvate + IDP  (cytosol)
   Genes: 47715_._156_._peg_._2189

3. ATP:pyruvate 2-O-phosphotransferase, EC 2.7.1.40
   ATP + Pyruvate ⇌ ADP + Phosphoenolpyruvate + H+  (cytosol)
   Genes: 47715_._156_._peg_._1695

4. 2-phospho-D-glycerate hydro-lyase (phosphoenolpyruvate-forming), EC 4.2.1.11
   2-Phospho-D-glycerate ⇌ H2O + Phosphoenolpyruvate  (cytosol)
   Genes: 47715_._156_._peg_._35 or 47715_._156_._peg_._737

5. Salicin 6-phosphate glucohydrolase, EC 3.2.1.86
   H2O + Salicin-6P → beta-D-Glucose 6-phosphate + Saligenin  (cytosol)
   Genes: (47715_._156_._peg_._1202 or 47715_._156_._peg_._1373 or 47715_._156_._peg_._183 or 47715_._156_._peg_._1960 or 47715_._156_._peg_._954) or (47715_._156_._peg_._1202 or 47715_._156_._peg_._1373 or 47715_._156_._peg_._183 or 47715_._156_._peg_._1960 or 47715_._156_._peg_._954)

6. beta-D-Glucose 6-phosphate ketol-isomerase, EC 5.3.1.9
   beta-D-Glucose 6-phosphate ⇌ D-fructose-6-phosphate  (cytosol)
   Genes: 47715_._156_._peg_._208

7. ATP:beta-D-glucose 6-phosphotransferase, EC 2.7.1.1, 2.7.1.2
   ATP + beta-D-Glucose ⇌ ADP + H+ + beta-D-Glucose 6-phosphate  (cytosol)
   Genes: 47715_._156_._peg_._2109

8. alpha-D-Glucose 6-phosphate ketol-isomerase, EC 5.1.3.15, 5.3.1.9
   D-glucose-6-phosphate ⇌ beta-D-Glucose 6-phosphate  (cytosol)
   Genes: 47715_._156_._peg_._208

9. D-Glyceraldehyde-3-phosphate:NAD+ oxidoreductase(phosphorylating), EC 1.2.1.12, 1.2.1.59
   NAD + Phosphate + Glyceraldehyde3-phosphate ⇌ NADH + H+ + 1,3-Bisphospho-D-glycerate  (cytosol)
   Genes: 47715_._156_._peg_._32

10. ATP:3-phospho-D-glycerate 1-phosphotransferase, EC 2.7.2.3
   ATP + 3-Phosphoglycerate ⇌ ADP + 1,3-Bisphospho-D-glycerate  (cytosol)
   Genes: 47715_._156_._peg_._33

11. 3-phospho-D-glycerate 1,2-phosphomutase, EC 5.4.2.1, 5.4.2.4
   H+ + 1,3-Bisphospho-D-glycerate ⇌ DPG  (cytosol)
   Genes: 47715_._156_._peg_._11

12. GTP:oxaloacetate carboxy-lyase (adding GTP;phosphoenolpyruvate-forming), EC 4.1.1.32
   Oxaloacetate + GTP → CO2 + GDP + Phosphoenolpyruvate  (cytosol)
   Genes: 47715_._156_._peg_._2189

13. (S)-Lactate:NAD+ oxidoreductase, EC 1.1.1.27
   NAD + L-Lactate ⇌ NADH + Pyruvate + H+  (cytosol)
   Genes: (47715_._156_._peg_._1471 or 47715_._156_._peg_._1747 or 47715_._156_._peg_._2739 or 47715_._156_._peg_._936) or (47715_._156_._peg_._1471 or 47715_._156_._peg_._1747 or 47715_._156_._peg_._2739 or 47715_._156_._peg_._936)

14. pyruvate:thiamin diphosphate acetaldehydetransferase (decarboxylating), EC 1.2.4.1, 2.2.1.6, 4.1.1.1
   Pyruvate + TPP + H+ → CO2 + 2-Hydroxyethyl-ThPP  (cytosol)
   Genes: 47715_._156_._peg_._2589 or (47715_._156_._peg_._1750 and 47715_._156_._peg_._1751)

15. 2-(alpha-Hydroxyethyl)thiamine diphosphate:lipoamide, EC 1.2.4.1
   Lipoamide + 2-Hydroxyethyl-ThPP ⇌ TPP + S-Acetyldihydrolipoamide  (cytosol)
   Genes: 47715_._156_._peg_._1750 and 47715_._156_._peg_._1751

16. acetyl-CoA:enzyme N6-(dihydrolipoyl)lysine S-acetyltransferase, EC 2.3.1.12
   Acetyl-CoA + Dihydrolipoamide ⇌ CoA + S-Acetyldihydrolipoamide  (cytosol)
   Genes: 47715_._156_._peg_._1749

17. D-glyceraldehyde-3-phosphate aldose-ketose-isomerase, EC 5.3.1.1
   Glyceraldehyde3-phosphate ⇌ Glycerone-phosphate  (cytosol)
   Genes: 47715_._156_._peg_._1536 or 47715_._156_._peg_._34

18. D-Glucose-1-phosphate:D-glucose-1-phosphate 6-phosphotransferase, EC 2.7.1.41
   2 H+ + 2 Glucose-1-phosphate ⇌ D-Glucose + alpha-D-glucose-1,6-biphosphate  (cytosol)
   Genes: 47715_._156_._peg_._2496 or 47715_._156_._peg_._362

19. D-glucose 1-epimerase, EC 5.1.3.3
   D-Glucose ⇌ beta-D-Glucose  (cytosol)
   Genes: 47715_._156_._peg_._2482 or 47715_._156_._peg_._891

20. Arbutin 6-phosphate glucohydrolase, EC 3.2.1.86
   H2O + Arbutin-6P → Quinol + beta-D-Glucose 6-phosphate  (cytosol)
   Genes: (47715_._156_._peg_._1202 or 47715_._156_._peg_._1373 or 47715_._156_._peg_._183 or 47715_._156_._peg_._1960 or 47715_._156_._peg_._954) or (47715_._156_._peg_._1202 or 47715_._156_._peg_._1373 or 47715_._156_._peg_._183 or 47715_._156_._peg_._1960 or 47715_._156_._peg_._954)

21. 2-Phospho-D-glycerate 2,3-phosphomutase, EC 5.4.2.1, 5.4.2.11, 5.4.2.12
   2-Phospho-D-glycerate ⇌ 3-Phosphoglycerate  (cytosol)
   Genes: 47715_._156_._peg_._1644 or 47715_._156_._peg_._448

22. Ethanol:NAD+ oxidoreductase, EC 1.1.1.1, 1.1.1.71
   NAD + Ethanol ⇌ NADH + H+ + Acetaldehyde  (cytosol)
   Genes: (47715_._156_._peg_._2687 or 47715_._156_._peg_._2717) or (47715_._156_._peg_._2687 or 47715_._156_._peg_._2717)

23. alpha-D-Glucose 1-phosphate 1,6-phosphomutase, EC 5.4.2.2, 5.4.2.5
   Glucose-1-phosphate ⇌ D-glucose-6-phosphate  (cytosol)
   Genes: 47715_._156_._peg_._47